CAG-269_sp904384245 (ParkinsonLab/Chicken_microbiome): tRNA charging
Organism: an organism or community that the file does not name
15 reactions and 18 genes.

1. L-Tyrosine:tRNA(Tyr) ligase (AMP-forming) (rxn06280_c0), EC 6.1.1.1
   ATP + L-Tyrosine + tRNA(Tyr) <=> PPi + H+ + AMP + L-Tyrosyl-tRNA(Tyr)  (cytosol)
   Genes: k141_185_2592_1375 or k141_95_1361_219

2. L-Arginine:tRNA(Arg) ligase (AMP-forming) (rxn06432_c0), EC 6.1.1.19
   ATP + L-Arginine + tRNA(Arg) <=> PPi + H+ + AMP + L-Arginyl-tRNA  (cytosol)
   Genes: k141_136_572_2275

3. L-Asparagine:tRNA(Asn) ligase (AMP-forming) (rxn06434_c0), EC 6.1.1.22
   ATP + L-Asparagine + tRNA(Asn) <=> PPi + H+ + AMP + Asn-tRNA(Asn)  (cytosol)
   Genes: k141_99_4263_2875

4. L-Cysteine:tRNA(Cys) ligase (AMP-forming) (rxn06435_c0), EC 6.1.1.16
   ATP + L-Cysteine + tRNA(Cys) <=> PPi + H+ + AMP + L-Cysteinyl-tRNA(Cys)  (cytosol)
   Genes: k141_241_8528_9985

5. L-Histidine:tRNA(His) ligase (AMP-forming) (rxn06439_c0), EC 6.1.1.21
   ATP + L-Histidine + tRNA(His) <=> PPi + H+ + AMP + L-Histidyl-tRNA(His)  (cytosol)
   Genes: k141_60_2543_1278

6. L-Isoleucine:tRNA(Ile) ligase (AMP-forming) (rxn06440_c0), EC 6.1.1.5
   ATP + L-Isoleucine + tRNA(Ile) => PPi + H+ + AMP + L-Isoleucyl-tRNA(Ile)  (cytosol)
   Genes: k141_259_486_3458

7. L-Leucine:tRNA(Leu) ligase (AMP-forming) (rxn06441_c0), EC 6.1.1.4
   ATP + L-Leucine + tRNA(Leu) <=> PPi + H+ + AMP + L-Leucyl-tRNA  (cytosol)
   Genes: k141_179_7257_9902 or k141_331_6026_3636

8. L-Methionine:tRNAMet ligase (AMP-forming) (rxn06443_c0), EC 6.1.1.10
   ATP + L-Methionine + tRNA(Met) <=> PPi + H+ + AMP + L-Methionyl-tRNA  (cytosol)
   Genes: k141_88_281_1852

9. L-Phenylalanine:tRNA(Ala) ligase (AMP-forming) (rxn06444_c0), EC 6.1.1.20
   ATP + L-Phenylalanine + tRNA(Phe) <=> PPi + H+ + AMP + L-Phenylalanyl-tRNA(Phe)  (cytosol)
   Genes: k141_337_4887_5918 and k141_337_5939_8356

10. L-Proline:tRNA(Pro) ligase (AMP-forming) (rxn06445_c0), EC 6.1.1.15
   ATP + L-Proline + tRNA(Pro) <=> PPi + 2 H+ + AMP + L-Prolyl-tRNA(Pro)  (cytosol)
   Genes: k141_99_1438_2670

11. L-Serine:tRNA(Ser) ligase (AMP-forming) (rxn06446_c0), EC 6.1.1.11
   ATP + L-Serine + tRNA(Ser) <=> PPi + 2 H+ + AMP + L-Seryl-tRNA(Ser)  (cytosol)
   Genes: k141_201_4024_4986

12. L-Valine:tRNAVal ligase (AMP-forming) (rxn06449_c0), EC 6.1.1.9
   ATP + L-Valine + tRNA(Val) <=> PPi + H+ + AMP + L-Valyl-tRNA(Val)  (cytosol)
   Genes: k141_149_4127_2139 or k141_259_486_3458

13. L-Aspartate:tRNA(Asp) ligase (AMP-forming) (rxn06936_c0), EC 6.1.1.23
   ATP + L-Aspartate + tRNA(Asp) <=> PPi + H+ + AMP + L-Aspartyl-tRNA(Asp)  (cytosol)
   Genes: k141_141_5668_3929

14. L-Glutamate:tRNA(Glu) ligase (AMP-forming) (rxn06937_c0), EC 6.1.1.24
   ATP + L-Glutamate + tRNA-Glu => PPi + H+ + AMP + L-Glutamyl-tRNA-Glu  (cytosol)
   Genes: k141_168_1738_3288

15. Lysyl-tRNA synthetase (rxn08857_c0), EC 6.1.1.6
   ATP + L-Lysine + tRNA(Lys) <=> PPi + H+ + AMP + L-Lysine-tRNA (Lys)  (cytosol)
   Genes: k141_318_1493_2953

Genes: k141_185_2592_1375, k141_95_1361_219, k141_136_572_2275, k141_99_4263_2875, k141_241_8528_9985, k141_60_2543_1278, k141_259_486_3458, k141_179_7257_9902, k141_331_6026_3636, k141_88_281_1852, k141_337_4887_5918, k141_337_5939_8356, k141_99_1438_2670, k141_201_4024_4986, k141_149_4127_2139, k141_141_5668_3929, k141_168_1738_3288, k141_318_1493_2953